One subsystem of Lactobacillus siliginis strain DSM 22696 (Tjmoutinho/Lactobacillus), a genome-scale metabolic model of Furfurilactobacillus siliginis: 5 reactions and 3 genes.
The model file names no subsystems; reactions are grouped by the subsystem or pathway that their identifiers have in BiGG, VMH, KEGG or MetaCyc, so a group may be only a fragment of its pathway.

1. D-erythrose 4-phosphate:NAD+ oxidoreductase, EC 1.2.1.72
   H2O + NAD + D-Erythrose4-phosphate → NADH + 2 H+ + 4-Phosphoerythronate  (cytosol)
   Genes: 348151_._3_._peg_._1197 or 348151_._3_._peg_._64

2. ATP:pyridoxal 5'-phosphotransferase, EC 2.7.1.35
   ATP + Pyridoxal ⇌ ADP + Pyridoxal phosphate + H+  (cytosol)
   Genes: 348151_._3_._peg_._1678

3. ATP:pyridoxine 5'-phosphotransferase, EC 2.7.1.-, 2.7.1.35
   ATP + Pyridoxol ⇌ ADP + H+ + Pyridoxine phosphate  (cytosol)
   Genes: 348151_._3_._peg_._1678

4. ATP:pyridoxal 5'-phosphotransferase, EC 2.7.1.35
   ATP + PM ⇌ ADP + H+ + Pyridoxamine phosphate  (cytosol)
   Genes: 348151_._3_._peg_._1678

5. Pyridoxal 5-phosphate synthase
   L-Glutamine + Glyceraldehyde3-phosphate + D-Ribulose5-phosphate → 3 H2O + Phosphate + Pyridoxal phosphate + L-Glutamate + H+  (cytosol)

Genes: 348151_._3_._peg_._1197, 348151_._3_._peg_._64, 348151_._3_._peg_._1678

Subsystem: Vitamin B6 metabolism